Path2Models BMID000000142317: Tetracycline biosynthesis
Organism: Corynebacterium urealyticum DSM 7111
1 reaction and 2 genes.
The model assigns no subsystems; reactions are grouped by the KEGG pathway of their KEGG reaction, so a group may be only a fragment of its pathway. Arrows are two-way because the pipeline did not curate directions.

1. Acetyl-CoA:carbon-dioxide ligase (ADP-forming) (MNXR358_i), EC 6.4.1.2
   H(+) + malonyl-CoA(5-) + ADP + phosphate <=> acetyl-CoA(4-) + ATP + bicarbonate  (intracellular)
   Genes: CU7111_0439 or CU7111_1522
   KEGG R00742